A KEGG organism pathway
Organism: Micromonospora tulbaghiae (Prokaryotes > Bacteria > Actinomycetota > Micromonospora)
Derived from the reference map by orthology, which does not show that the pathway is active here.

[Reaction sequence 1 (genes listed for only part of it)]
Step 1: Palmitoyl-CoA => trans-Hexadec-2-enoyl-CoA. Palmitoyl-CoA + FAD <=> trans-Hexadec-2-enoyl-CoA + FADH2 (R01279, EC 1.3.3.6, 1.3.8.7, 1.3.8.8). Catalysed by acyl-CoA oxidase: CSH63_06320; acyl-CoA dehydrogenase: CSH63_11985, CSH63_11990, CSH63_13355, CSH63_15915, CSH63_27750; long-chain-acyl-CoA dehydrogenase: CSH63_14030, CSH63_16595.
Step 2: trans-Hexadec-2-enoyl-CoA <=> (S)-3-Hydroxyhexadecanoyl-CoA. (S)-3-Hydroxyhexadecanoyl-CoA <=> trans-Hexadec-2-enoyl-CoA + H2O (R04738, EC 4.2.1.17). Catalysed by enoyl-CoA hydratase: CSH63_18280; 3-hydroxyacyl-CoA dehydrogenase / enoyl-CoA hydratase / 3-hydroxybutyryl-CoA epimerase: CSH63_14070.
Step 3: (S)-3-Hydroxyhexadecanoyl-CoA <=> 3-Oxopalmitoyl-CoA. (S)-3-Hydroxyhexadecanoyl-CoA + NAD+ <=> 3-Oxopalmitoyl-CoA + NADH + H+ (R04737, EC 1.1.1.35). Catalysed by 3-hydroxyacyl-CoA dehydrogenase / enoyl-CoA hydratase / 3-hydroxybutyryl-CoA epimerase: CSH63_14070.
Step 4: 3-Oxopalmitoyl-CoA <=> Tetradecanoyl-CoA + Acetyl-CoA. Tetradecanoyl-CoA + Acetyl-CoA <=> CoA + 3-Oxopalmitoyl-CoA (R03991, EC 2.3.1.16). Catalysed by acetyl-CoA acyltransferase: CSH63_16170, CSH63_26800.
Step 5: Tetradecanoyl-CoA => trans-Tetradec-2-enoyl-CoA. Tetradecanoyl-CoA + FAD <=> trans-Tetradec-2-enoyl-CoA + FADH2 (R03990, EC 1.3.3.6, 1.3.8.7, 1.3.8.8). Catalysed by acyl-CoA oxidase: CSH63_06320; acyl-CoA dehydrogenase: CSH63_11985, CSH63_11990, CSH63_13355, CSH63_15915, CSH63_27750; long-chain-acyl-CoA dehydrogenase: CSH63_14030, CSH63_16595.
Step 6: trans-Tetradec-2-enoyl-CoA <=> (S)-3-Hydroxytetradecanoyl-CoA. (S)-3-Hydroxytetradecanoyl-CoA <=> trans-Tetradec-2-enoyl-CoA + H2O (R04740, EC 4.2.1.17). Catalysed by enoyl-CoA hydratase: CSH63_18280; 3-hydroxyacyl-CoA dehydrogenase / enoyl-CoA hydratase / 3-hydroxybutyryl-CoA epimerase: CSH63_14070.
Step 7: (S)-3-Hydroxytetradecanoyl-CoA <=> 3-Oxotetradecanoyl-CoA. (S)-3-Hydroxytetradecanoyl-CoA + NAD+ <=> 3-Oxotetradecanoyl-CoA + NADH (R04739, EC 1.1.1.35). Catalysed by 3-hydroxyacyl-CoA dehydrogenase / enoyl-CoA hydratase / 3-hydroxybutyryl-CoA epimerase: CSH63_14070.
Step 8: 3-Oxotetradecanoyl-CoA <=> Lauroyl-CoA + Acetyl-CoA. Lauroyl-CoA + Acetyl-CoA <=> CoA + 3-Oxotetradecanoyl-CoA (R03858, EC 2.3.1.16). Catalysed by acetyl-CoA acyltransferase: CSH63_16170, CSH63_26800.
Step 9: Lauroyl-CoA => 2-trans-Dodecenoyl-CoA. Lauroyl-CoA + FAD <=> 2-trans-Dodecenoyl-CoA + FADH2 (R03857, EC 1.3.3.6, 1.3.8.7, 1.3.8.8). Catalysed by acyl-CoA oxidase: CSH63_06320; acyl-CoA dehydrogenase: CSH63_11985, CSH63_11990, CSH63_13355, CSH63_15915, CSH63_27750; long-chain-acyl-CoA dehydrogenase: CSH63_14030, CSH63_16595.
Step 10: 2-trans-Dodecenoyl-CoA <=> (S)-3-Hydroxydodecanoyl-CoA. (S)-3-Hydroxydodecanoyl-CoA <=> 2-trans-Dodecenoyl-CoA + H2O (R04170, EC 4.2.1.17). Catalysed by enoyl-CoA hydratase: CSH63_18280; 3-hydroxyacyl-CoA dehydrogenase / enoyl-CoA hydratase / 3-hydroxybutyryl-CoA epimerase: CSH63_14070.
Step 11: (S)-3-Hydroxydodecanoyl-CoA <=> 3-Oxododecanoyl-CoA. (S)-3-Hydroxydodecanoyl-CoA + NAD+ <=> 3-Oxododecanoyl-CoA + NADH + H+ (R04741, EC 1.1.1.35). Catalysed by 3-hydroxyacyl-CoA dehydrogenase / enoyl-CoA hydratase / 3-hydroxybutyryl-CoA epimerase: CSH63_14070.
Step 12: 3-Oxododecanoyl-CoA <=> Decanoyl-CoA + Acetyl-CoA. Decanoyl-CoA + Acetyl-CoA <=> CoA + 3-Oxododecanoyl-CoA (R04742, EC 2.3.1.16). Catalysed by acetyl-CoA acyltransferase: CSH63_16170, CSH63_26800.
Step 13: Decanoyl-CoA => trans-Dec-2-enoyl-CoA. Decanoyl-CoA + FAD <=> trans-Dec-2-enoyl-CoA + FADH2 (R04754, EC 1.3.3.6, 1.3.8.7, 1.3.8.8). Catalysed by acyl-CoA oxidase: CSH63_06320; acyl-CoA dehydrogenase: CSH63_11985, CSH63_11990, CSH63_13355, CSH63_15915, CSH63_27750; long-chain-acyl-CoA dehydrogenase: CSH63_14030, CSH63_16595.
Step 14: trans-Dec-2-enoyl-CoA <=> (S)-Hydroxydecanoyl-CoA. (S)-Hydroxydecanoyl-CoA <=> trans-Dec-2-enoyl-CoA + H2O (R04744, EC 4.2.1.17). Catalysed by enoyl-CoA hydratase: CSH63_18280; 3-hydroxyacyl-CoA dehydrogenase / enoyl-CoA hydratase / 3-hydroxybutyryl-CoA epimerase: CSH63_14070.
Step 15: (S)-Hydroxydecanoyl-CoA <=> 3-Oxodecanoyl-CoA. Reaction R04743. No gene is listed for this step.
Step 16: 3-Oxodecanoyl-CoA <=> Octanoyl-CoA + Acetyl-CoA. Octanoyl-CoA + Acetyl-CoA <=> CoA + 3-Oxodecanoyl-CoA (R03778, EC 2.3.1.16). Catalysed by acetyl-CoA acyltransferase: CSH63_16170, CSH63_26800.
Step 17: Octanoyl-CoA => trans-Oct-2-enoyl-CoA. Octanoyl-CoA + FAD <=> trans-Oct-2-enoyl-CoA + FADH2 (R03777, EC 1.3.3.6, 1.3.8.7, 1.3.8.8). Catalysed by acyl-CoA oxidase: CSH63_06320; acyl-CoA dehydrogenase: CSH63_11985, CSH63_11990, CSH63_13355, CSH63_15915, CSH63_27750; long-chain-acyl-CoA dehydrogenase: CSH63_14030, CSH63_16595.
Step 18: trans-Oct-2-enoyl-CoA <=> (S)-3-Hydroxyoctanoyl-CoA. (S)-3-Hydroxyoctanoyl-CoA <=> trans-Oct-2-enoyl-CoA + H2O (R04746, EC 4.2.1.17). Catalysed by enoyl-CoA hydratase: CSH63_18280; 3-hydroxyacyl-CoA dehydrogenase / enoyl-CoA hydratase / 3-hydroxybutyryl-CoA epimerase: CSH63_14070.
Step 19: (S)-3-Hydroxyoctanoyl-CoA <=> 3-Oxooctanoyl-CoA. (S)-3-Hydroxyoctanoyl-CoA + NAD+ <=> 3-Oxooctanoyl-CoA + NADH + H+ (R04745, EC 1.1.1.35). Catalysed by 3-hydroxyacyl-CoA dehydrogenase / enoyl-CoA hydratase / 3-hydroxybutyryl-CoA epimerase: CSH63_14070.
Step 20: 3-Oxooctanoyl-CoA <=> Hexanoyl-CoA + Acetyl-CoA. Hexanoyl-CoA + Acetyl-CoA <=> CoA + 3-Oxooctanoyl-CoA (R04747, EC 2.3.1.16). Catalysed by acetyl-CoA acyltransferase: CSH63_16170, CSH63_26800.
Step 21: Hexanoyl-CoA => trans-Hex-2-enoyl-CoA. Hexanoyl-CoA + FAD <=> trans-Hex-2-enoyl-CoA + FADH2 (R04751, EC 1.3.3.6, 1.3.8.7, 1.3.8.8). Catalysed by acyl-CoA oxidase: CSH63_06320; acyl-CoA dehydrogenase: CSH63_11985, CSH63_11990, CSH63_13355, CSH63_15915, CSH63_27750; long-chain-acyl-CoA dehydrogenase: CSH63_14030, CSH63_16595.
Step 22: trans-Hex-2-enoyl-CoA <=> (S)-Hydroxyhexanoyl-CoA. (S)-Hydroxyhexanoyl-CoA <=> trans-Hex-2-enoyl-CoA + H2O (R04749, EC 4.2.1.17). Catalysed by enoyl-CoA hydratase: CSH63_18280; 3-hydroxyacyl-CoA dehydrogenase / enoyl-CoA hydratase / 3-hydroxybutyryl-CoA epimerase: CSH63_14070.
Step 23: (S)-Hydroxyhexanoyl-CoA <=> 3-Oxohexanoyl-CoA. (S)-Hydroxyhexanoyl-CoA + NAD+ <=> 3-Oxohexanoyl-CoA + NADH + H+ (R04748, EC 1.1.1.35). Catalysed by 3-hydroxyacyl-CoA dehydrogenase / enoyl-CoA hydratase / 3-hydroxybutyryl-CoA epimerase: CSH63_14070.
Step 24: 3-Oxohexanoyl-CoA <=> Butanoyl-CoA + Acetyl-CoA. Acetyl-CoA + Butanoyl-CoA <=> CoA + 3-Oxohexanoyl-CoA (R01177, EC 2.3.1.16, 2.3.1.9). Catalysed by acetyl-CoA C-acetyltransferase: CSH63_14075, CSH63_19925, CSH63_24680, CSH63_32395; acetyl-CoA acyltransferase: CSH63_16170, CSH63_26800.
Step 25: Butanoyl-CoA <=> Crotonoyl-CoA. Butanoyl-CoA + FAD <=> FADH2 + Crotonoyl-CoA (R01175, EC 1.3.3.6, 1.3.8.7). Catalysed by acyl-CoA oxidase: CSH63_06320; acyl-CoA dehydrogenase: CSH63_11985, CSH63_11990, CSH63_13355, CSH63_15915, CSH63_27750.
Step 26: Crotonoyl-CoA <=> (S)-3-Hydroxybutanoyl-CoA. (S)-3-Hydroxybutanoyl-CoA <=> Crotonoyl-CoA + H2O (R03026, EC 4.2.1.17). Catalysed by enoyl-CoA hydratase: CSH63_18280; 3-hydroxyacyl-CoA dehydrogenase / enoyl-CoA hydratase / 3-hydroxybutyryl-CoA epimerase: CSH63_14070.
Step 27: (S)-3-Hydroxybutanoyl-CoA <=> Acetoacetyl-CoA. (S)-3-Hydroxybutanoyl-CoA + NAD+ <=> Acetoacetyl-CoA + NADH + H+ (R01975, EC 1.1.1.35). Catalysed by 3-hydroxyacyl-CoA dehydrogenase / enoyl-CoA hydratase / 3-hydroxybutyryl-CoA epimerase: CSH63_14070.
Step 28: Acetoacetyl-CoA <=> Acetyl-CoA. 2 Acetyl-CoA <=> CoA + Acetoacetyl-CoA (R00238, EC 2.3.1.16, 2.3.1.9). Catalysed by acetyl-CoA C-acetyltransferase: CSH63_14075, CSH63_19925, CSH63_24680, CSH63_32395; acetyl-CoA acyltransferase: CSH63_16170, CSH63_26800.

[Reaction sequence 2 (genes listed for only part of it)]
Step 1: Acetyl-CoA => Malonyl-CoA. ATP + Acetyl-CoA + HCO3- <=> ADP + Orthophosphate + Malonyl-CoA (R00742, EC 6.4.1.2). Catalysed by acetyl-CoA carboxylase, biotin carboxylase subunit: CSH63_07570, CSH63_25675; acetyl-CoA carboxylase biotin carboxyl carrier protein: accB (CSH63_07565), CSH63_31145; acetyl-CoA/propionyl-CoA/long-chain acyl-CoA carboxylase, biotin carboxylase, biotin carboxyl carrier protein: CSH63_20345.
Step 2: Malonyl-CoA => Malonyl-[acyl-carrier protein]. Malonyl-CoA + Acyl-carrier protein <=> CoA + Malonyl-[acyl-carrier protein] (R01626, EC 2.3.1.39). Catalysed by [acyl-carrier-protein] S-malonyltransferase: CSH63_00965.
Step 3: From the substrate of step 1: Acetyl-CoA => Acetyl-[acyl-carrier protein]. Reaction R01624. No gene is listed for this step.
Step 4: Acetyl-[acyl-carrier protein] + Malonyl-[acyl-carrier protein] => Acetoacetyl-[acp]. Acetyl-[acyl-carrier protein] + Malonyl-[acyl-carrier protein] <=> Acetoacetyl-[acp] + CO2 + Acyl-carrier protein (R04355, EC 2.3.1.179). Catalysed by 3-oxoacyl-[acyl-carrier-protein] synthase II: fabF (CSH63_00950), CSH63_06585, CSH63_07615, CSH63_07630.
Alternative to steps 3-4: Acetyl-CoA + Malonyl-[acyl-carrier protein] => Acetoacetyl-[acp]. Acetyl-CoA + Malonyl-[acyl-carrier protein] <=> Acetoacetyl-[acp] + CoA + CO2 (R10707, EC 2.3.1.180). Catalysed by 3-oxoacyl-[acyl-carrier-protein] synthase III: CSH63_00960.

[Further reactions]
Acetoacetyl-[acp] => (3R)-3-Hydroxybutanoyl-[acyl-carrier protein]. (3R)-3-Hydroxybutanoyl-[acyl-carrier protein] + NADP+ <=> Acetoacetyl-[acp] + NADPH + H+ (R04533, EC 1.1.1.100). Catalysed by 3-oxoacyl-[acyl-carrier protein] reductase: CSH63_00255, CSH63_00810, CSH63_03145, CSH63_11475, CSH63_11665, CSH63_21090, CSH63_24995, CSH63_31480.
Butyryl-[acp] + Malonyl-[acyl-carrier protein] => 3-Oxohexanoyl-[acp]. Butyryl-[acp] + Malonyl-[acyl-carrier protein] <=> 3-Oxohexanoyl-[acp] + CO2 + Acyl-carrier protein (R04952, EC 2.3.1.179). Catalysed by 3-oxoacyl-[acyl-carrier-protein] synthase II: fabF, CSH63_06585, CSH63_07615, CSH63_07630.
3-Oxohexanoyl-[acp] => (3R)-3-Hydroxyhexanoyl-[acyl-carrier protein]. (3R)-3-Hydroxyhexanoyl-[acyl-carrier protein] + NADP+ <=> 3-Oxohexanoyl-[acp] + NADPH + H+ (R04953, EC 1.1.1.100). Catalysed by 3-oxoacyl-[acyl-carrier protein] reductase: CSH63_00255, CSH63_00810, CSH63_03145, CSH63_11475, CSH63_11665, CSH63_21090, CSH63_24995, CSH63_31480.
Hexanoyl-[acp] + Malonyl-[acyl-carrier protein] => 3-Oxooctanoyl-[acp]. Hexanoyl-[acp] + Malonyl-[acyl-carrier protein] <=> 3-Oxooctanoyl-[acp] + CO2 + Acyl-carrier protein (R04957, EC 2.3.1.179). Catalysed by 3-oxoacyl-[acyl-carrier-protein] synthase II: fabF, CSH63_06585, CSH63_07615, CSH63_07630.
3-Oxooctanoyl-[acp] => (3R)-3-Hydroxyoctanoyl-[acyl-carrier protein]. (3R)-3-Hydroxyoctanoyl-[acyl-carrier protein] + NADP+ <=> 3-Oxooctanoyl-[acp] + NADPH + H+ (R04536, EC 1.1.1.100). Catalysed by 3-oxoacyl-[acyl-carrier protein] reductase: CSH63_00255, CSH63_00810, CSH63_03145, CSH63_11475, CSH63_11665, CSH63_21090, CSH63_24995, CSH63_31480.
Octanoyl-[acp] + Malonyl-[acyl-carrier protein] => 3-Oxodecanoyl-[acp]. Octanoyl-[acp] + Malonyl-[acyl-carrier protein] <=> 3-Oxodecanoyl-[acp] + CO2 + Acyl-carrier protein (R04960, EC 2.3.1.179). Catalysed by 3-oxoacyl-[acyl-carrier-protein] synthase II: fabF, CSH63_06585, CSH63_07615, CSH63_07630.
3-Oxodecanoyl-[acp] => (3R)-3-Hydroxydecanoyl-[acyl-carrier protein]. (3R)-3-Hydroxydecanoyl-[acyl-carrier protein] + NADP+ <=> 3-Oxodecanoyl-[acp] + NADPH (R04534, EC 1.1.1.100). Catalysed by 3-oxoacyl-[acyl-carrier protein] reductase: CSH63_00255, CSH63_00810, CSH63_03145, CSH63_11475, CSH63_11665, CSH63_21090, CSH63_24995, CSH63_31480.
Decanoyl-[acp] + Malonyl-[acyl-carrier protein] => 3-Oxododecanoyl-[acp]. Decanoyl-[acp] + Malonyl-[acyl-carrier protein] <=> 3-Oxododecanoyl-[acp] + CO2 + Acyl-carrier protein (R04963, EC 2.3.1.179). Catalysed by 3-oxoacyl-[acyl-carrier-protein] synthase II: fabF, CSH63_06585, CSH63_07615, CSH63_07630.
3-Oxododecanoyl-[acp] => (3R)-3-Hydroxydodecanoyl-[acyl-carrier protein]. (3R)-3-Hydroxydodecanoyl-[acyl-carrier protein] + NADP+ <=> 3-Oxododecanoyl-[acp] + NADPH + H+ (R04964, EC 1.1.1.100). Catalysed by 3-oxoacyl-[acyl-carrier protein] reductase: CSH63_00255, CSH63_00810, CSH63_03145, CSH63_11475, CSH63_11665, CSH63_21090, CSH63_24995, CSH63_31480.
Dodecanoyl-[acyl-carrier protein] + Malonyl-[acyl-carrier protein] => 3-Oxotetradecanoyl-[acp]. Dodecanoyl-[acyl-carrier protein] + Malonyl-[acyl-carrier protein] <=> 3-Oxotetradecanoyl-[acp] + CO2 + Acyl-carrier protein (R04726, EC 2.3.1.179). Catalysed by 3-oxoacyl-[acyl-carrier-protein] synthase II: fabF, CSH63_06585, CSH63_07615, CSH63_07630.
3-Oxotetradecanoyl-[acp] => (3R)-3-Hydroxytetradecanoyl-[acyl-carrier protein]. (3R)-3-Hydroxytetradecanoyl-[acyl-carrier protein] + NADP+ <=> 3-Oxotetradecanoyl-[acp] + NADPH + H+ (R04566, EC 1.1.1.100). Catalysed by 3-oxoacyl-[acyl-carrier protein] reductase: CSH63_00255, CSH63_00810, CSH63_03145, CSH63_11475, CSH63_11665, CSH63_21090, CSH63_24995, CSH63_31480.
Tetradecanoyl-[acp] + Malonyl-[acyl-carrier protein] => 3-Oxohexadecanoyl-[acp]. Tetradecanoyl-[acp] + Malonyl-[acyl-carrier protein] <=> 3-Oxohexadecanoyl-[acp] + CO2 + Acyl-carrier protein (R04968, EC 2.3.1.179). Catalysed by 3-oxoacyl-[acyl-carrier-protein] synthase II: fabF, CSH63_06585, CSH63_07615, CSH63_07630.
3-Oxohexadecanoyl-[acp] => (3R)-3-Hydroxypalmitoyl-[acyl-carrier protein]. (3R)-3-Hydroxypalmitoyl-[acyl-carrier protein] + NADP+ <=> 3-Oxohexadecanoyl-[acp] + NADPH + H+ (R04543, EC 1.1.1.100). Catalysed by 3-oxoacyl-[acyl-carrier protein] reductase: CSH63_00255, CSH63_00810, CSH63_03145, CSH63_11475, CSH63_11665, CSH63_21090, CSH63_24995, CSH63_31480.
(6Z,9Z,12Z,15Z,18Z,21Z)-Tetracosahexaenoyl-CoA => (2E,6Z,9Z,12Z,15Z,18Z,21Z)-Tetracosaheptaenoyl-CoA. (6Z,9Z,12Z,15Z,18Z,21Z)-Tetracosahexaenoyl-CoA + Oxygen <=> (2E,6Z,9Z,12Z,15Z,18Z,21Z)-Tetracosaheptaenoyl-CoA + Hydrogen peroxide (R07934, EC 1.3.3.6). Catalysed by acyl-CoA oxidase: CSH63_06320.
(6Z,9Z,12Z,15Z,18Z)-Tetracosapentaenoyl-CoA => (2E,6Z,9Z,12Z,15Z,18Z)-Tetracosahexaenoyl-CoA. (6Z,9Z,12Z,15Z,18Z)-Tetracosapentaenoyl-CoA + Oxygen <=> (2E,6Z,9Z,12Z,15Z,18Z)-Tetracosahexaenoyl-CoA + Hydrogen peroxide (R07950, EC 1.3.3.6). Catalysed by acyl-CoA oxidase: CSH63_06320.
Hexadecanoic acid => Palmitoyl-CoA. ATP + Hexadecanoic acid + CoA <=> AMP + Palmitoyl-CoA + Diphosphate (R01280, EC 6.2.1.3). Catalysed by long-chain-fatty-acid---CoA ligase: CSH63_01950, CSH63_02480, CSH63_11260, CSH63_29095.
Hexadecanoyl-[acp] => 3-Oxostearoyl-[acp]. Hexadecanoyl-[acp] + Malonyl-[acyl-carrier protein] <=> 3-Oxostearoyl-[acp] + Acyl-carrier protein + CO2 (R07762, EC 2.3.1.179). Catalysed by 3-oxoacyl-[acyl-carrier-protein] synthase II: fabF, CSH63_06585, CSH63_07615, CSH63_07630.
3-Oxostearoyl-[acp] => (3R)-3-Hydroxyoctadecanoyl-[acyl-carrier protein]. 3-Oxostearoyl-[acp] + NADPH + H+ <=> (3R)-3-Hydroxyoctadecanoyl-[acyl-carrier protein] + NADP+ (R07763, EC 1.1.1.100). Catalysed by 3-oxoacyl-[acyl-carrier protein] reductase: CSH63_00255, CSH63_00810, CSH63_03145, CSH63_11475, CSH63_11665, CSH63_21090, CSH63_24995, CSH63_31480.
Links Octadecanoyl-[acyl-carrier protein] and Oleoyl-[acyl-carrier protein]. Octadecanoyl-[acyl-carrier protein] + 2 Reduced ferredoxin + Oxygen + 2 H+ <=> Oleoyl-[acyl-carrier protein] + 2 Oxidized ferredoxin + 2 H2O (R03370, EC 1.14.19.2). Catalysed by acyl-[acyl-carrier protein] desaturase: CSH63_13240.
Links Stearoyl-CoA and Oleoyl-CoA. Stearoyl-CoA + NADPH + H+ + Oxygen <=> Oleoyl-CoA + NADP+ + 2 H2O (R12048, EC 1.14.19.-). Catalysed by NADPH-dependent stearoyl-CoA 9-desaturase: CSH63_11625; stearoyl-CoA 9-desaturase NADPH oxidoreductase: CSH63_11630.

Name of this pathway: Fatty acid metabolism - Micromonospora tulbaghiae
KEGG pathway mtua01212
Class: Pathway map

[Modules complete in this genome]
beta-Oxidation, acyl-CoA synthesis (M00086)
beta-Oxidation (M00087)
